Terpenoid backbone biosynthesis in Streptococcus thermophilus JIM 8232
Subsystem of KBase model GCF_000253395.1, a genome-scale metabolic model of Streptococcus thermophilus JIM 8232. It holds 9 reactions and 6 genes.
The model file names no subsystems; reactions are grouped by the subsystem or pathway that their identifiers have in BiGG, VMH, KEGG or MetaCyc, so a group may be only a fragment of its pathway.

1. (R)-Mevalonate:NADP+ oxidoreductase (CoA acylating), EC 1.1.1.34
   2 NADPH + 2 H+ + HMG-CoA => 2 NADP + CoA + Mevalonic acid  (cytosol)

2. ATP:(R)-mevalonate 5-phosphotransferase, EC 2.7.1.36
   ATP + Mevalonic acid <=> ADP + H+ + 5-phosphomevalonate  (cytosol)
   Genes: STH8232_RS03240

3. ATP:(R)-5-phosphomevalonate phosphotransferase, EC 2.7.4.2
   ATP + H+ + 5-phosphomevalonate <=> ADP + 5-diphosphomevalonate  (cytosol)
   Genes: STH8232_RS03250

4. ATP:(R)-5-diphosphomevalonate carboxy-lyase (adding ATP; isopentenyl-diphosphate-forming), EC 4.1.1.33
   ATP + 5-diphosphomevalonate => ADP + Phosphate + CO2 + Isopentenyldiphosphate  (cytosol)
   Genes: STH8232_RS03245

5. Isopentenyl-diphosphate delta3-delta2-isomerase, EC 5.3.3.2
   Isopentenyldiphosphate <=> DMAPP  (cytosol)
   Genes: STH8232_RS03255

6. Dimethylallyl-diphosphate:isopentenyl-diphosphate, EC 2.5.1.1
   Isopentenyldiphosphate + DMAPP => PPi + H+ + Geranyldiphosphate  (cytosol)
   Genes: STH8232_RS06130

7. Geranyl-diphosphate:isopentenyl-diphosphate geranyltrans-transferase, EC 2.5.1.10
   Isopentenyldiphosphate + Geranyldiphosphate => PPi + H+ + Farnesyldiphosphate  (cytosol)
   Genes: STH8232_RS06130

8. Undecaprenyl diphosphate synthase, EC 2.5.1.31
   8 Isopentenyldiphosphate + Farnesyldiphosphate <=> 8 PPi + 8 H+ + Bactoprenyl diphosphate  (cytosol)
   Genes: STH8232_RS01290

9. (2E,6E)-farnesyl-diphosphate:isopentenyl-diphosphate farnesyltranstransferase (adding 3 isopentenyl units), EC 2.5.1.83
   3 Isopentenyldiphosphate + Farnesyldiphosphate => 3 PPi + 3 H+ + all-trans-Hexaprenyl diphosphate  (cytosol)